Pseudomonas_aeruginosa_T6313_SEED_model (liaochen1988/Source_code_for_Pseudomonas_Metabolomics_Paper): Pentose phosphate pathway
Organism: Pseudomonas aeruginosa
13 reactions and 16 genes.
The model file names no subsystems; reactions are grouped by the subsystem or pathway that their identifiers have in BiGG, VMH, KEGG or MetaCyc, so a group may be only a fragment of its pathway.

1. ATP:D-ribose 5-phosphotransferase (rxn00772_c0), EC 2.7.1.15
   ATP + D-Ribose <-> ADP + H+ + ribose-5-phosphate  (cytosol_0)
   Genes: fig|287.6629.peg.3631

2. ATP D ribose 5 phosphate diphosphotransferase (rxn00770_c0), EC 2.7.6.1
   ATP + ribose-5-phosphate <-> AMP + H+ + PRPP  (cytosol_0)
   Genes: fig|287.6629.peg.5599

3. Sedoheptulose 7 phosphate D glyceraldehyde 3 phosphate glycolaldehyde transferase (rxn01200_c0), EC 2.2.1.1
   Glyceraldehyde3-phosphate + Sedoheptulose7-phosphate <-> ribose-5-phosphate + D-Xylulose5-phosphate  (cytosol_0)
   Genes: fig|287.6629.peg.686

4. D-Ribulose-5-phosphate 3-epimerase (rxn01116_c0), EC 5.1.3.1
   D-Ribulose5-phosphate <-> D-Xylulose5-phosphate  (cytosol_0)
   Genes: fig|287.6629.peg.749 or fig|287.6629.peg.6140

5. D Xylulose 5 phosphate D glyceraldehyde 3 phosphate lyase adding phosphate acetyl phosphate forming (rxn01187_c0), EC 4.1.2.22, 4.1.2.9
   Phosphate + D-Xylulose5-phosphate -> H2O + Glyceraldehyde3-phosphate + Acetylphosphate  (cytosol_0)
   Genes: fig|287.6629.peg.1502 or fig|287.6629.peg.2385

6. 2 dehydro 3 deoxy D gluconate 6 phosphate D glyceraldehyde 3 phosphate lyase (rxn03884_c0), EC 4.1.2.-, 4.1.2.14
   2-Keto-3-deoxy-6-phosphogluconate <-> Pyruvate + Glyceraldehyde3-phosphate  (cytosol_0)
   Genes: (fig|287.6629.peg.2009 or fig|287.6629.peg.1965) and (fig|287.6629.peg.1965 or fig|287.6629.peg.2009)

7. sedoheptulose 7 phosphate D glyceraldehyde 3 phosphate glyceronetransferase (rxn01333_c0), EC 2.2.1.2
   Glyceraldehyde3-phosphate + Sedoheptulose7-phosphate <-> D-fructose-6-phosphate + D-Erythrose4-phosphate  (cytosol_0)
   Genes: fig|287.6629.peg.2561

8. ATP R glycerate 2 phosphotransferase (rxn08647_c0), EC 2.7.1.-, 2.7.1.165, 2.7.1.31
   ATP + Glycerate <-> ADP + H+ + 2-Phospho-D-glycerate  (cytosol_0)
   Genes: fig|287.6629.peg.6509

9. Deoxyribokinase (rxn01987_c0), EC 2.7.1.15
   ADP + H+ + deoxyribose-5-phosphate <-> ATP + Thyminose  (cytosol_0)
   Genes: fig|287.6629.peg.3631

10. ATP:D-Gluconate 6-phosphotransferase (rxn01275_c0), EC 2.7.1.12
   ATP + GLCN <-> ADP + H+ + 6-Phospho-D-gluconate  (cytosol_0)
   Genes: fig|287.6629.peg.3123 or fig|287.6629.peg.3123

11. 6 Phospho D gluconate hydro lyase2 dehydro 3 deoxy 6 phospho D gluconate forming (rxn01477_c0), EC 4.2.1.12
   6-Phospho-D-gluconate -> H2O + 2-Keto-3-deoxy-6-phosphogluconate  (cytosol_0)
   Genes: fig|287.6629.peg.1952

12. beta-D-Glucose-6-phosphate:NADP+ 1-oxoreductase (rxn01975_c0), EC 1.1.1.49
   NADP + beta-D-Glucose 6-phosphate <-> NADPH + H+ + 6-phospho-D-glucono-1-5-lactone  (cytosol_0)
   Genes: fig|287.6629.peg.6428 or fig|287.6629.peg.1963

13. 6-Phospho-D-glucono-1,5-lactone lactonohydrolase (rxn01476_c0), EC 3.1.1.31
   H2O + 6-phospho-D-glucono-1-5-lactone -> H+ + 6-Phospho-D-gluconate  (cytosol_0)
   Genes: fig|287.6629.peg.1964

Genes: fig|287.6629.peg.2009, fig|287.6629.peg.1965, fig|287.6629.peg.3631, fig|287.6629.peg.1952, fig|287.6629.peg.749, fig|287.6629.peg.6140, fig|287.6629.peg.6509, fig|287.6629.peg.1964, fig|287.6629.peg.2561, fig|287.6629.peg.5599, fig|287.6629.peg.1502, fig|287.6629.peg.2385, fig|287.6629.peg.686, fig|287.6629.peg.3123, fig|287.6629.peg.6428, fig|287.6629.peg.1963